Organism: Bos taurus
Category: Metabolite Pathway / Metabolic
Propagated by homology from SMP0017750

Summary:
A triglyceride (TG, triacylglycerol, TAG, or triacylglyceride) is an ester derived from glycerol and three fatty acids. Triglycerides are the main constituents of body fat in humans and other animals, as well as vegetable fat. They are also present in the blood to enable the bidirectional transference of adipose fat and blood glucose from the liver, and are a major component of human skin oils. (Wikipedia) De novo biosynthesis of triglycerides is also known as the phosphatidic acid pathway, and it is mainly associated with the liver and adipose tissue. All membrane-localized enzymes are coloured dark green in the image. First, dihydroxyacetone phosphate (or glycerone phosphate) from glycolysis is used by the cytosolic enzyme glycerol-3-phosphate dehydrogenase [NAD(+)] to synthesize sn-glycerol 3-phosphate. Second, the mitochondrial outer membrane enzyme glycerol-3-phosphate acyltransferase esterifies an acyl-group to the sn-1 position of sn-glycerol 3-phosphate to form 1-acyl-sn-glycerol 3-phosphate (lysophosphatidic acid or LPA). The next three steps are localized to the endoplasmic reticulum membrane. The enzyme 1-acyl-sn-glycerol-3-phosphate acyltransferase converts LPA into phosphatidic acid (1,2-diacyl-sn-glycerol 3-phosphate) by esterifying an acyl-group to the sn-2 position of the glycerol backbone. Next, magnesium-dependent phosphatidate phosphatase catalyzes the conversion of phosphatidic acid into diacylglycerol. Last, the enzyme diacylglycerol O-acyltransferase synthesizes triacylglycerol from diacylglycerol and a fatty acyl-CoA.

Proteins:
Glycerol-3-phosphate dehydrogenase [NAD(+)], cytoplasmic (GPD1, Q5EA88)

Metabolites:
Coenzyme A; DG(16:0/24:0/0:0); Dihydroxyacetone phosphate; Erucoyl-CoA; Glycerol 3-phosphate; Hydrogen Ion; LysoPA(16:0/0:0); NAD; NADH; PA(16:0/24:0); Phosphate; Tetracosanoyl-CoA  ; TG(16:0/24:0/22:1(13Z)); Water

Reactions among these elements:
1. Dihydroxyacetone phosphate + NADH => Glycerol 3-phosphate + NAD; enzyme: Glycerol-3-phosphate dehydrogenase [NAD(+)], cytoplasmic (GPD1)
2. LysoPA(16:0/0:0) + Tetracosanoyl-CoA   => Coenzyme A + PA(16:0/24:0); enzyme: 1-Acyl-sn-glycerol-3-phosphate acyltransferase (AGPAT1)
3. PA(16:0/24:0) + Water => DG(16:0/24:0/0:0) + Phosphate; enzyme: Phosphatidate phosphatase
4. DG(16:0/24:0/0:0) + Erucoyl-CoA => TG(16:0/24:0/22:1(13Z)) + Coenzyme A; enzyme: Diacylglycerol O-acyltransferase

References:
PMID 16305752, PMID 16276094, PMID 11860120, PMID 19393038, PMID 11827942, PMID 12077321

Pathway: De Novo Triacylglycerol Biosynthesis TG(16:0/24:0/22:1(13Z)) (SMP0151876)